A KEGG organism pathway
Organism: Psychrobacillus sp. L4
Projected from a reference pathway through KEGG orthologs, so not all of it need apply to this organism.
Only part of this genome's gene assignments is listed here.

Reactions
Orotate + 5-Phospho-alpha-D-ribose 1-diphosphate <=> Orotidine 5'-phosphate. Orotidine 5'-phosphate + Diphosphate <=> Orotate + 5-Phospho-alpha-D-ribose 1-diphosphate (R01870, EC 2.4.2.10). Catalysed by orotate phosphoribosyltransferase: pyrE (ACEPXG_05995).
dTMP => dTDP. ATP + dTMP <=> ADP + dTDP (R02094, EC 2.7.4.9). Catalysed by dTMP kinase: tmk (ACEPXG_00165).
dUMP => dUDP. ATP + dUMP <=> ADP + dUDP (R02098, EC 2.7.4.9). Catalysed by dTMP kinase: tmk.

The pathway described above: Pyrimidine metabolism - Psychrobacillus sp. L4
KEGG pathway psyu00240
Class: Metabolism > Nucleotide metabolism
